iGbb08 (igorshribeiro/dissertacao-ufma): Transport, Outer Membrane
Organism: an organism or community that the file does not name
18 reactions and 6 genes.
The model file names no subsystems; reactions are grouped by the subsystem or pathway that their identifiers have in BiGG, VMH, KEGG or MetaCyc, so a group may be only a fragment of its pathway.

reaction | equation | compartment | EC | gene rule | PMID
1,4-alpha-D-glucan transport via diffusion (extracellular to periplasm) irreversible | 1,4-alpha-D-glucan [extracellular space] → 1,4-alpha-D-glucan [periplasm] | several | 2.4.1.161 | - | -
3-methylbutanoic acid transport via diffusion (extracellular to periplasm) | 3-Methylbutanoic acid [extracellular space] ⇌ 3-Methylbutanoic acid [periplasm] | several | - | - | -
Chloramphenicol transport via TolC system | Chloramphenicol [periplasm] + H+ [periplasm] → H+ [cytosol] + Chloramphenicol [extracellular space] | several | - | MBL1209634_1 or MBL1210896_1 or (MBL1209634_1 and MBL1210896_1) | -
Doxorubicin transport via TolC system | Doxorubicin [periplasm] + H+ [periplasm] → H+ [cytosol] + Doxorubicin [extracellular space] | several | - | MBL1209634_1 or MBL1210896_1 or (MBL1209634_1 and MBL1210896_1) | -
Fe-enterobactin transport via ton system (extracellular) | Fe-enterobactin [extracellular space] + H+ [periplasm] → H+ [cytosol] + Fe-enterobactin [periplasm] | several | - | MBL1208506_1 or MBL1209413_1 or (MBL1208507_1 and MBL1209413_1) | -
Fusidic acid transport via TolC system | Fusidic acid [periplasm] + H+ [periplasm] → H+ [cytosol] + Fusidic acid [extracellular space] | several | - | MBL1209634_1 or MBL1210896_1 or (MBL1209634_1 and MBL1210896_1) | -
Bicarbonate transport via diffusion (extracellular to periplasm) | Bicarbonate [extracellular space] ⇌ Bicarbonate [periplasm] | several | - | - | -
4-hydroxyphenylacetate transport via diffusion (extracellular to periplasm) | 4-Hydroxyphenylacetate [extracellular space] ⇌ 4-Hydroxyphenylacetate [periplasm] | several | - | MBL1209486_1 | -
MaltoseMaltotriose transport via diffusion (extracellular to periplasm) irreversible | Maltose [extracellular space] → Maltose [periplasm] | several | - | - | -
Minocycline transport via TolC system | H+ [periplasm] + Minocycline [periplasm] → H+ [cytosol] + Minocycline [extracellular space] | several | - | MBL1209634_1 or MBL1210896_1 or (MBL1209634_1 and MBL1210896_1) | -
P Xylt1 | P-methyltoluene [extracellular space] ⇌ P-methyltoluene [periplasm] | several | - | - | -
Salmochelin S4 Fe III transport via ton system extracellular | H+ [periplasm] + Salmochelin-S4-Fe-III [extracellular space] → H+ [cytosol] + Salmochelin-S4-Fe-III [periplasm] | several | - | MBL1208506_1 or MBL1209413_1 | -
Tetracycline transport via TolC system | H+ [periplasm] + Tetracycline [periplasm] → H+ [cytosol] + Tetracycline [extracellular space] | several | - | MBL1209634_1 or MBL1210896_1 or (MBL1209634_1 and MBL1210896_1) | -
Vanillate transport via diffusion  extracellular to periplasm | Vanillate [extracellular space] ⇌ Vanillate [periplasm] | several | - | - | -
Novobiocin transport via diffusion (extracellular to periplasm) | Novobiocin [extracellular space] ⇌ Novobiocin [periplasm] | several | - | none (spontaneous) | -
Novobiocin transport via TolC system | H+ [periplasm] + Novobiocin [periplasm] → H+ [cytosol] + Novobiocin [extracellular space] | several | - | MBL1209634_1 or MBL1210896_1 or (MBL1209634_1 and MBL1210896_1) | -
Rifampin transport via diffusion (extracellular to periplasm) | Rifampin [extracellular space] ⇌ Rifampin [periplasm] | several | - | none (spontaneous) | -
Rifampin transport via TolC system | H+ [periplasm] + Rifampin [periplasm] → H+ [cytosol] + Rifampin [extracellular space] | several | - | MBL1209634_1 or MBL1210896_1 or (MBL1209634_1 and MBL1210896_1) | -

Genes: MBL1209634_1, MBL1210896_1, MBL1208506_1, MBL1209413_1, MBL1208507_1, MBL1209486_1